Pseudomonas_aeruginosa_H27930_SEED_model (liaochen1988/Source_code_for_Pseudomonas_Metabolomics_Paper): Vitamin B6 metabolism
Organism: Pseudomonas aeruginosa
13 reactions and 13 genes.
The model file names no subsystems; reactions are grouped by the subsystem or pathway that their identifiers have in BiGG, VMH, KEGG or MetaCyc, so a group may be only a fragment of its pathway.

1. D-erythrose 4-phosphate:NAD+ oxidoreductase, EC 1.2.1.72
   H2O + NAD + D-Erythrose4-phosphate → NADH + 2 H+ + 4-Phosphoerythronate  (cytosol_0)
   Genes: fig|287.6617.peg.1859 or fig|287.6617.peg.592

2. 4-phospho-D-erythronate:NAD+ 2-oxidoreductase, EC 1.1.1.290
   NAD + 4-Phosphoerythronate ⇌ NADH + H+ + 2-Oxo-3-hydroxy-4-phosphobutanoate  (cytosol_0)
   Genes: fig|287.6617.peg.3774

3. O-Phospho-4-hydroxy-L-threonine:2-oxoglutarate aminotransferase, EC 2.6.1.52
   2-Oxoglutarate + 4-(Phosphonooxy)-threonine ⇌ L-Glutamate + 2-Oxo-3-hydroxy-4-phosphobutanoate  (cytosol_0)
   Genes: fig|287.6617.peg.1888

4. NAD-dependent threonine 4-phosphate dehydrogenase, EC 1.1.1.262
   NAD + 4-(Phosphonooxy)-threonine ⇌ NADH + H+ + 2-Amino-3-oxo-4-phosphonooxybutyrate  (cytosol_0)
   Genes: (fig|287.6617.peg.2974 or fig|287.6617.peg.639) or (fig|287.6617.peg.2974 or fig|287.6617.peg.639)

5. rxn05116
   H+ + 2-Amino-3-oxo-4-phosphonooxybutyrate → CO2 + 3-Amino-2-oxopropyl phosphate  (cytosol_0)
   Genes: fig|287.6617.peg.2974 or fig|287.6617.peg.639

6. pyridoxine 5'-phosphate synthase, EC 2.6.99.2
   1-deoxy-D-xylulose5-phosphate + 3-Amino-2-oxopropyl phosphate → 2 H2O + Phosphate + H+ + Pyridoxine phosphate  (cytosol_0)
   Genes: fig|287.6617.peg.4559

7. ATP pyridoxine 5 phosphotransferase, EC 2.7.1.-, 2.7.1.35
   ATP + Pyridoxol ⇌ ADP + H+ + Pyridoxine phosphate  (cytosol_0)
   Genes: fig|287.6617.peg.6095 or (fig|287.6617.peg.3524 or fig|287.6617.peg.6074)

8. Pyridoxine 5-phosphate:oxygen oxidoreductase (deaminating), EC 1.4.3.5
   O2 + Pyridoxine phosphate → Pyridoxal phosphate + H2O2  (cytosol_0)
   Genes: fig|287.6617.peg.4249

9. ATP:pyridoxal 5'-phosphotransferase, EC 2.7.1.35
   ATP + Pyridoxal ⇌ ADP + Pyridoxal phosphate + H+  (cytosol_0)
   Genes: fig|287.6617.peg.6095 or (fig|287.6617.peg.6074 or fig|287.6617.peg.3524)

10. O-Phospho-4-hydroxy-L-threonine phospho-lyase (adding water), EC 4.2.3.1
   H2O + 4-(Phosphonooxy)-threonine → Phosphate + 4-Hydroxy-L-threonine  (cytosol_0)
   Genes: fig|287.6617.peg.1311

11. ATP:pyridoxal 5'-phosphotransferase, EC 2.7.1.35
   ATP + PM ⇌ ADP + H+ + Pyridoxamine phosphate  (cytosol_0)
   Genes: fig|287.6617.peg.6095 or (fig|287.6617.peg.6074 or fig|287.6617.peg.3524)

12. Pyridoxamine-5'-phosphate:oxygen oxidoreductase (deaminating), EC 1.4.3.5
   H2O + O2 + Pyridoxamine phosphate → NH3 + Pyridoxal phosphate + H2O2  (cytosol_0)
   Genes: fig|287.6617.peg.4249

13. Pyridoxine:oxygen oxidoreductase (deaminating), EC 1.1.3.12, 1.4.3.5
   O2 + Pyridoxol → H2O2 + Pyridoxal  (cytosol_0)
   Genes: fig|287.6617.peg.1338 or fig|287.6617.peg.1338

Genes: fig|287.6617.peg.4559, fig|287.6617.peg.1859, fig|287.6617.peg.592, fig|287.6617.peg.4249, fig|287.6617.peg.2974, fig|287.6617.peg.639, fig|287.6617.peg.3774, fig|287.6617.peg.6095, fig|287.6617.peg.6074, fig|287.6617.peg.3524, fig|287.6617.peg.1311, fig|287.6617.peg.1338, fig|287.6617.peg.1888